One subsystem of Fischerella-sp-NIES-3754 (paromita98/RECONSTRUCTION-OF-GENOME-SCALE-METABOLIC-MODEL), a genome-scale metabolic model of an organism or community that the file does not name: 15 reactions and 2 genes.

- ATP + 2'-Deoxy-5-hydroxymethylcytidine-5'-diphosphate <-> ADP + 2'-Deoxy-5-hydroxymethylcytidine-5'-triphosphate in the cytosol. ATP:2'-deoxy-5-hydroxymethylcytidine-5'-diphosphate phosphotransferase (EC 2.7.4.6), encoded by NZ_AP017305_1_3959331_3959777. KEGG R00139; MetaNetX MNXR106405.
- ATP + UDP <-> ADP + UTP in the cytosol. ATP:UDP phosphotransferase (EC 2.7.4.6), encoded by NZ_AP017305_1_3959331_3959777. KEGG R00156; MetaNetX MNXR101935.
- ATP + GDP <-> ADP + GTP in the cytosol. ATP:GDP phosphotransferase (EC 2.7.4.6), encoded by NZ_AP017305_1_3959331_3959777. KEGG R00330; MetaNetX MNXR96119.
- ATP + NDP <-> ADP + NTP in the cytosol. ATP:nucleoside-diphosphate phosphotransferase (EC 2.7.4.6), encoded by NZ_AP017305_1_3959331_3959777. KEGG R00331; MetaNetX MNXR106478.
- ATP + CDP <-> ADP + CTP in the cytosol. ATP:CDP phosphotransferase (EC 2.7.4.6), encoded by NZ_AP017305_1_3959331_3959777. KEGG R00570; MetaNetX MNXR101936.
- ATP + IDP <-> ADP + ITP in the cytosol. ATP:IDP phosphotransferase (EC 2.7.4.6), encoded by NZ_AP017305_1_3959331_3959777. KEGG R00722; MetaNetX MNXR101941.
- ATP + dADP <-> ADP + dATP in the cytosol. ATP:dADP phosphotransferase (EC 2.7.4.6), encoded by NZ_AP017305_1_3959331_3959777. KEGG R01137; MetaNetX MNXR101940.
- ATP + dGDP <-> ADP + dGTP in the cytosol. ATP:dGDP phosphotransferase (EC 2.7.4.6), encoded by NZ_AP017305_1_3959331_3959777. KEGG R01857; MetaNetX MNXR96118.
- H+ + ATP + dTMP <-> ADP + dTDP in the cytosol. ATP:dTMP phosphotransferase (EC 2.7.4.12, 2.7.4.13, 2.7.4.9), no gene assigned. KEGG R02094; MetaNetX MNXR97804.
- ATP + dTDP <-> ADP + TTP in the cytosol. ATP:dTDP phosphotransferase (EC 2.7.4.6), encoded by NZ_AP017305_1_3959331_3959777. KEGG R02093; MetaNetX MNXR101937.
- H+ + ATP + dUMP <-> ADP + dUDP in the cytosol. ATP:dUMP phosphotransferase (EC 2.7.4.12, 2.7.4.13, 2.7.4.9), no gene assigned. KEGG R02098; MetaNetX MNXR105160.
- ATP + dUDP <-> ADP + dUTP in the cytosol. ATP:dUDP phosphotransferase (EC 2.7.4.6), encoded by NZ_AP017305_1_3959331_3959777. KEGG R02331; MetaNetX MNXR101938.
- ATP + dCDP <-> ADP + dCTP in the cytosol. ATP:dCDP phosphotransferase (EC 2.7.4.6), encoded by NZ_AP017305_1_3959331_3959777. KEGG R02326; MetaNetX MNXR101939.
- ATP + dIDP <-> ADP + dITP in the cytosol. ATP:dIDP phosphotransferase (EC 2.7.4.6), encoded by NZ_AP017305_1_3959331_3959777. KEGG R03530; MetaNetX MNXR101934.
- ATP + Deoxynucleoside phosphate <-> ADP + Deoxynucleoside diphosphate in the cytosol. ATP:deoxynucleoside-phosphate phosphotransferase (EC 2.7.4.25, 2.7.4.14, 2.7.4.13), encoded by NZ_AP017305_1_4571761_4570160.

Subsystem: pyrimidine deoxyribonucleotide phosphorylation